1962403.0 (lanl/friendlyNets): Amino sugar and nucleotide sugar metabolism
Organism: Novosphingobium sp. PC22D
12 reactions and 10 genes.
The model file names no subsystems; reactions are grouped by the subsystem or pathway that their identifiers have in BiGG, VMH, KEGG or MetaCyc, so a group may be only a fragment of its pathway.

reaction | equation | compartment | EC | gene rule | PMID
N-acetylmuramate 6-phosphate hydro-lyase (N-acetyl-D-glucosamine 6-phosphate forming) | MurNAc 6-phosphate + H2O <-> H+ + D-Lactate + N-Acetyl-D-glucosamine 6-phosphate | cytosol | 4.2.1.126 | WP_098104025.1 | -
N-Acetyl-D-glucosamine-6-phosphate amidohydrolase | N-Acetyl-D-glucosamine 6-phosphate + H2O <-> Acetate + D-Glucosamine phosphate | cytosol | 3.5.1.25 | WP_098104024.1 | -
D-glucosamine-6-phosphate aminohydrolase (ketol isomerizing) | H2O + D-Glucosamine phosphate -> NH3 + D-fructose-6-phosphate | cytosol | 3.5.99.6 | WP_240529955.1 | -
D-Glucosamine 1-phosphate 1,6-phosphomutase | D-Glucosamine1-phosphate <-> D-Glucosamine phosphate | cytosol | 5.4.2.10 | WP_098107449.1 | -
UDP-N-acetylmuramate:NADP+ oxidoreductase | NADP + UDP-MurNAc <-> UDP-N-acetylglucosamine enolpyruvate + NADPH + H+ | cytosol | 1.1.1.158, 1.3.1.98 | WP_098105631.1 | -
chitobiose N-acetylglucosaminohydrolase | Chitobiose + H2O -> 2 N-Acetyl-D-glucosamine | cytosol | 3.2.1.52 | WP_098105368.1 | -
Acetyl-CoA:D-glucosamine-1-phosphate N-acetyltransferase | D-Glucosamine1-phosphate + Acetyl-CoA -> N-Acetyl-D-glucosamine1-phosphate + CoA + H+ | cytosol | 2.3.1.157 | WP_098104683.1 and WP_098104683.1 | -
UTP:N-acetyl-alpha-D-glucosamine-1-phosphate uridylyltransferase | UTP + N-Acetyl-D-glucosamine1-phosphate -> PPi + UDP-N-acetylglucosamine | cytosol | 2.7.7.23 | WP_098104683.1 and WP_098104683.1 | -
UDP-N-acetyl-D-glucosamine 2-epimerase | H2O + UDP-N-acetylglucosamine -> N-Acetyl-D-mannosamine + UDP | cytosol | 3.2.1.183, 5.1.3.14 | WP_098105356.1 | -
UDP-N-acetyl-D-glucosamine 2-epimerase | UDP-N-acetylglucosamine <-> UDP-N-acetyl-D-mannosamine | cytosol | 5.1.3.14 | WP_098105356.1 | -
UDP-N-acetyl-D-mannosamine:NAD+ 1-oxidoreductase | UDP-N-acetyl-D-mannosamine + H2O + 2 NAD <-> UDP-N-acetyl-D-mannosaminouronate + 2 NADH + 3 H+ | cytosol | 1.1.1.-, 1.1.1.336 | WP_098105357.1 | -
Phosphoenolpyruvate:UDP-N-acetyl-D-glucosamine 1-carboxyvinyl-transferase | UDP-N-acetylglucosamine + Phosphoenolpyruvate -> Phosphate + UDP-N-acetylglucosamine enolpyruvate | cytosol | 2.5.1.7 | WP_098108610.1 | -

Genes: WP_098105356.1, WP_098104024.1, WP_098104025.1, WP_098105357.1, WP_240529955.1, WP_098105631.1, WP_098108610.1, WP_098105368.1, WP_098104683.1, WP_098107449.1